Butanoate metabolism in Spirochaeta caldaria (strain ATCC 51460 / DSM 7334 / H1)
Subsystem of Path2Models BMID000000141946, a genome-scale metabolic model of Spirochaeta caldaria (strain ATCC 51460 / DSM 7334 / H1). It holds 11 reactions and 23 genes.
The model assigns no subsystems; reactions are grouped by the KEGG pathway of their KEGG reaction, so a group may be only a fragment of its pathway. Arrows are two-way because the pipeline did not curate directions.

1. ATP:butanoate 1-phosphotransferase, EC 2.7.2.7
   ATP + butyrate ⇌ butanoyl phosphate(2-) + ADP  (intracellular)
   Genes: Spica_2640 or MetaCyc_GHIK_2698_MONOMER

2. butanoyl-CoA:phosphate butanoyltransferase, EC 2.3.1.19
   CoA + butanoyl phosphate(2-) ⇌ butanoyl-CoA + phosphate  (intracellular)
   Genes: Spica_2639 or MetaCyc_GHIK_2697_MONOMER

3. butanal:NADP+ oxidoreductase (CoA-acylating), EC 1.2.1.10, 1.2.1.57
   H(+) + butanoyl-CoA + NADPH ⇌ butanal + CoA + NADP(+)  (intracellular)

4. R03545, EC 1.1.1.-
   H(+) + butanal + NADPH ⇌ butan-1-ol + NADP(+)  (intracellular)

5. R03544, EC 1.1.1.-
   H(+) + NADH(2-) + butanal ⇌ butan-1-ol + NAD(+)  (intracellular)

6. Butanoyl-CoA:(acceptor) 2,3-oxidoreductase, EC 1.3.1.44, 1.3.8.1, 1.3.99.2
   H(+) + NADH(2-) + crotonoyl-CoA(4-) ⇌ butanoyl-CoA + NAD(+)  (intracellular)

7. Succinate:ubiquinone oxidoreductase, EC 1.3.5.1
   succinate(2-) + Ubiquinone ⇌ Ubiquinol + fumarate(2-)  (intracellular)
   Genes: Spica_2431

8. pyruvate:pyruvate acetaldehydetransferase (decarboxylating), EC 2.2.1.6, 4.1.3.18
   H(+) + 2 pyruvate ⇌ CO(2) + 2-acetyllactate  (intracellular)
   Genes: Spica_2671 or Spica_2677 or Spica_2690 or Spica_2691 or MetaCyc_GHIK_2735_MONOMER or MetaCyc_GHIK_2749_MONOMER or MetaCyc_GHIK_2729_MONOMER or MetaCyc_GHIK_2748_MONOMER

9. 2-Acetolactate carboxy-lyase, EC 4.1.1.5
   H(+) + 2-acetyllactate ⇌ CO(2) + (R)-acetoin  (intracellular)
   Genes: Spica_2410 or MetaCyc_GHIK_2467_MONOMER

10. pyruvate:ferredoxin 2-oxidoreductase (CoA-acetylating), EC 1.2.7.-, 1.2.7.1
   H(+) + CO(2) + reduced ferredoxin + acetyl-CoA(4-) ⇌ CoA + oxidized ferredoxin + pyruvate  (intracellular)
   Genes: Spica_1707 or Spica_1708 or Spica_1709 or Spica_1710 or Spica_1982 or Spica_1983 or Spica_2484 or MetaCyc_GHIK_2693_MONOMER

11. Acetyl-CoA:formate C-acetyltransferase, EC 1.97.1.4, 2.3.1.54
   CoA + pyruvate ⇌ acetyl-CoA(4-) + formate  (intracellular)
   Genes: Spica_1707 or Spica_1708 or Spica_1709 or Spica_1710 or Spica_1982 or Spica_1983